Eubacterium rectale ERR1022318 (petemeng/metagenomics-best-practices): Fatty acid synthesis
Organism: an organism or community that the file does not name
84 reactions and 9 genes.
The model file names no subsystems; reactions are grouped by the subsystem or pathway that their identifiers have in BiGG, VMH, KEGG or MetaCyc, so a group may be only a fragment of its pathway.

- (R)-3-hydroxybutanoyl-CoA(4-) <-> crotonoyl-CoA(4-) + H2O in the cytosol. 3-hydroxyacyl-CoA ((R)-3-hydroxybutanoyl-CoA) (EC 4.2.1.55), encoded by ERR1022318.contigs.RAST.CDS.1067. MetaNetX MNXR154.
- ATP + CoA + tetradecanoate (n-C14:0) -> AMP + Diphosphate + Tetradecanoyl-CoA (n-C14:0CoA) in the cytosol. Fatty-Acid- Coenzyme A Ligase (Tetradecanoate) (EC 6.2.1.3), encoded by ERR1022318.contigs.RAST.CDS.430.
- ATP + CoA + Hexadecanoate (n-C16:0) -> AMP + Palmitoyl-CoA (n-C16:0CoA) + Diphosphate in the cytosol. C160 Fatty Acid Activation (EC 6.2.1.3), encoded by ERR1022318.contigs.RAST.CDS.430.
- ATP + CoA + octadecanoate (n-C18:0) -> AMP + Diphosphate + Stearoyl-CoA (n-C18:0CoA) in the cytosol. C180 Fatty Acid Activation (EC 6.2.1.3), encoded by ERR1022318.contigs.RAST.CDS.430.
- ATP + CoA + octadecenoate (n-C18:1) -> AMP + Octadecenoyl-CoA (n-C18:1CoA) + Diphosphate in the cytosol. C181 Fatty Acid Activation (EC 6.2.1.3), encoded by ERR1022318.contigs.RAST.CDS.430.
- ATP + CoA + Fatty acid (Anteiso-C15:0) <-> fa4coa,Anteiso-C15:0 CoA Anteisopentadecanoyl-CoA + AMP + Diphosphate in the cytosol. fatty-acid--CoA ligase (ANTEISO15) (EC 6.2.1.3), encoded by ERR1022318.contigs.RAST.CDS.430. MetaNetX MNXR27602.
- ATP + CoA + Fatty acid (Anteiso-C17:0) <-> fa12coa,Anteiso-C17:0 CoA Anteisoheptadecanoyl-CoA + AMP + Diphosphate in the cytosol. fatty-acid--CoA ligase (ANTEISO17) (EC 6.2.1.3), encoded by ERR1022318.contigs.RAST.CDS.430. MetaNetX MNXR27605.
- ATP + CoA + Fatty acid (Iso-C14:0) <-> AMP + fa1coa,Iso-C14:0 CoA Isotetradecanoyl-CoA + Diphosphate in the cytosol. fatty-acid--CoA ligase (ISO14) (EC 6.2.1.3), encoded by ERR1022318.contigs.RAST.CDS.430. MetaNetX MNXR27601.
- ATP + CoA + Fatty acid (Iso-C15:0) <-> AMP + fa3coa,Iso-C15:0 CoA Isopentadecanoyl-CoA + Diphosphate in the cytosol. fatty-acid--CoA ligase (ISO15) (EC 6.2.1.3), encoded by ERR1022318.contigs.RAST.CDS.430. MetaNetX MNXR27603.
- ATP + CoA + Fatty acid (iso-C16:0) <-> AMP + fa6coa,Iso-C16:0 CoA Isohexadecanoyl-CoA + Diphosphate in the cytosol. fatty-acid--CoA ligase (ISO16) (EC 6.2.1.3), encoded by ERR1022318.contigs.RAST.CDS.430. MetaNetX MNXR27604.
- ATP + CoA + Fatty acid (Iso-C17:0) <-> AMP + fa11coa, Iso-C17:0 CoA Isoheptadecanoyl-CoA + Diphosphate in the cytosol. fatty-acid--CoA ligase (ISO17) (EC 6.2.1.3), encoded by ERR1022318.contigs.RAST.CDS.430. MetaNetX MNXR27606.
- 10-methyl-3-hydroxy-dodecanoyl-ACP -> 10-methyl-trans-dodec-2-enoyl-ACP + H2O in the cytosol. 10-methyl-3-hydroxy-dodecanoyl-ACP hydro-lyase (EC 4.2.1.59), no gene assigned. MetaNetX MNXR27647.
- 10-methyl-trans-dodec-2-enoyl-ACP + H+ + NADPH -> 10-methyl-dodecanoyl-ACP + NADP+ in the cytosol. 10mtddec2eACP[c][e]:nad[c]P+ oxidoreductase (A-specific) (EC 1.3.1.10), no gene assigned. MetaNetX MNXR27648.
- 10-methyl-dodecanoyl-ACP + H+ + Malonyl-[acyl-carrier protein] -> 12-methyl-3-oxo-tetra-decanoyl-ACP + acyl carrier protein + CO2 in the cytosol. 10-methyl-dodecanoyl-ACPmalonyl-[acyl-carrier-protein] C-acyltransferase (decarboxylating) (EC 2.3.1.41), encoded by ERR1022318.contigs.RAST.CDS.1171 and ERR1022318.contigs.RAST.CDS.1168. MetaNetX MNXR47558.
- 12-methyl-3-oxo-tetra-decanoyl-ACP + H+ + NADPH <-> 12-methyl-3-hydroxy-tetra-decanoyl-ACP + NADP+ in the cytosol. 12-methyl-3-oxo-tetra-decanoyl-ACPNADP+ oxidoreductase (EC 1.1.1.100), encoded by ERR1022318.contigs.RAST.CDS.2817 or ERR1022318.contigs.RAST.CDS.1167 or ERR1022318.contigs.RAST.CDS.2840 or ERR1022318.contigs.RAST.CDS.1530 or ERR1022318.contigs.RAST.CDS.428. MetaNetX MNXR27650.
- 12-methyl-3-hydroxy-tetra-decanoyl-ACP -> 12-methyl-trans-tetra-dec-2-enoyl-ACP + H2O in the cytosol. 12-methyl-3-hydroxy-tetra-decanoyl-ACP hydro-lyase (EC 4.2.1.59), no gene assigned. MetaNetX MNXR27651.
- 12-methyl-trans-tetra-dec-2-enoyl-ACP + H+ + NADH -> 12-methyl-tetra-decanoyl-ACP + NAD+ in the cytosol. 12-methyl-trans-tetra-dec-2-enoyl-ACPNAD+ oxidoreductase (A-specific) (EC 1.3.1.9), no gene assigned. MetaNetX MNXR27711.
- 12-methyl-tetra-decanoyl-ACP + H+ + Malonyl-[acyl-carrier protein] -> 14-methyl-3-oxo-hexa-decanoyl-ACP + acyl carrier protein + CO2 in the cytosol. 12-methyl-tetra-decanoyl-ACPmalonyl-[acyl-carrier-protein] C-acyltransferase (decarboxylating) (EC 2.3.1.41), encoded by ERR1022318.contigs.RAST.CDS.1171 and ERR1022318.contigs.RAST.CDS.1168. MetaNetX MNXR47559.
- 14-methyl-3-oxo-hexa-decanoyl-ACP + H+ + NADPH <-> 14-methyl-3-hydroxy-hexa-decanoyl-ACP + NADP+ in the cytosol. 14-methyl-3-oxo-hexa-decanoyl-ACPNADP+ oxidoreductase (EC 1.1.1.100), encoded by ERR1022318.contigs.RAST.CDS.2817 or ERR1022318.contigs.RAST.CDS.1530 or ERR1022318.contigs.RAST.CDS.428 or ERR1022318.contigs.RAST.CDS.1167 or ERR1022318.contigs.RAST.CDS.2840. MetaNetX MNXR27654.
- 14-methyl-3-hydroxy-hexa-decanoyl-ACP -> 14-methyl-trans-hexa-dec-2-enoyl-ACP + H2O in the cytosol. 14-methyl-3-hydroxy-hexa-decanoyl-ACP hydro-lyase (EC 4.2.1.59), no gene assigned. MetaNetX MNXR27655.
- 14-methyl-trans-hexa-dec-2-enoyl-ACP + H+ + NADPH -> 14-methyl-hexa-decanoyl-ACP + NADP+ in the cytosol. 14mtpalm2eACP[c][e]:nad[c]P+ oxidoreductase (A-specific) (EC 1.3.1.10), no gene assigned. MetaNetX MNXR27656.
- 14-methyl-trans-hexa-dec-2-enoyl-ACP + H+ + NADH -> 14-methyl-hexa-decanoyl-ACP + NAD+ in the cytosol. 14-methyl-trans-hexa-dec-2-enoyl-ACPNAD+ oxidoreductase (A-specific) (EC 1.3.1.9), no gene assigned. MetaNetX MNXR27712.
- acyl carrier protein + CO2 + H2O + Myristoyl-ACP (n-C14:0ACP) + 2 NADP+ -> Dodecanoyl-ACP (n-C12:0ACP) + 3 H+ + Malonyl-[acyl-carrier protein] + 2 NADPH in the cytosol. Fatty-acyl-ACP synthase (n-C14:0ACP), reversed, no gene assigned. MetaNetX MNXR55397.
- 10-methyl-undecanoyl-ACP + H+ + Malonyl-[acyl-carrier protein] -> 12-methyl-3-oxo-tridecanoyl-ACP + acyl carrier protein + CO2 in the cytosol. 10-methyl-undecanoyl-ACPmalonyl-[acyl-carrier-protein] C-acyltransferase (decarboxylating) (EC 2.3.1.41), encoded by ERR1022318.contigs.RAST.CDS.1171 and ERR1022318.contigs.RAST.CDS.1168. MetaNetX MNXR47572.
- 12-methyl-3-oxo-tridecanoyl-ACP + H+ + NADPH <-> 12-methyl-3-hydroxy-tridecanoyl-ACP + NADP+ in the cytosol. 12-methyl-3-oxo-tridecanoyl-ACPNADP+ oxidoreductase (EC 1.1.1.100), encoded by ERR1022318.contigs.RAST.CDS.428 or ERR1022318.contigs.RAST.CDS.1530 or ERR1022318.contigs.RAST.CDS.2840 or ERR1022318.contigs.RAST.CDS.1167 or ERR1022318.contigs.RAST.CDS.2817. MetaNetX MNXR27700.
- 11-methyl-dodecanoyl-ACP + H+ + Malonyl-[acyl-carrier protein] -> 13-methyl-3-oxo-tetra-decanoyl-ACP + acyl carrier protein + CO2 in the cytosol. 11-methyl-dodecanoyl-ACPmalonyl-[acyl-carrier-protein] C-acyltransferase (decarboxylating) (EC 2.3.1.41), encoded by ERR1022318.contigs.RAST.CDS.1171 and ERR1022318.contigs.RAST.CDS.1168. MetaNetX MNXR47565.
- 13-methyl-3-oxo-tetra-decanoyl-ACP + H+ + NADPH <-> 13-methyl-3-hydroxy-tetra-decanoyl-ACP + NADP+ in the cytosol. 13-methyl-3-oxo-tetra-decanoyl-ACPNADP+ oxidoreductase (EC 1.1.1.100), encoded by ERR1022318.contigs.RAST.CDS.428 or ERR1022318.contigs.RAST.CDS.1530 or ERR1022318.contigs.RAST.CDS.2840 or ERR1022318.contigs.RAST.CDS.1167 or ERR1022318.contigs.RAST.CDS.2817. MetaNetX MNXR27675.
- 13-methyl-3-hydroxy-tetra-decanoyl-ACP -> 13-methyl-trans-tetra-dec-2-enoyl-ACP + H2O in the cytosol. 13-methyl-3-hydroxy-tetra-decanoyl-ACP hydro-lyase (EC 4.2.1.59), no gene assigned. MetaNetX MNXR27676.
- 13-methyl-trans-tetra-dec-2-enoyl-ACP + H+ + NADH -> 13-methyl-tetra-decanoyl-ACP + NAD+ in the cytosol. 13-methyl-trans-tetra-dec-2-enoyl-ACPNAD+ oxidoreductase (A-specific) (EC 1.3.1.9), no gene assigned. MetaNetX MNXR27717.
- 13-methyl-tetra-decanoyl-ACP + H+ + Malonyl-[acyl-carrier protein] -> 15-methyl-3-oxo-hexa-decanoyl-ACP + acyl carrier protein + CO2 in the cytosol. 13-methyl-tetra-decanoyl-ACPmalonyl-[acyl-carrier-protein] C-acyltransferase (decarboxylating) (EC 2.3.1.41), encoded by ERR1022318.contigs.RAST.CDS.1171 and ERR1022318.contigs.RAST.CDS.1168. MetaNetX MNXR47566.
- 15-methyl-3-oxo-hexa-decanoyl-ACP + H+ + NADPH <-> 15-methyl-3-hydroxy-hexa-decanoyl-ACP + NADP+ in the cytosol. 15-methyl-3-oxo-hexa-decanoyl-ACPNADP+ oxidoreductase (EC 1.1.1.100), encoded by ERR1022318.contigs.RAST.CDS.2817 or ERR1022318.contigs.RAST.CDS.428 or ERR1022318.contigs.RAST.CDS.1530 or ERR1022318.contigs.RAST.CDS.2840 or ERR1022318.contigs.RAST.CDS.1167. MetaNetX MNXR27679.
- 15-methyl-3-hydroxy-hexa-decanoyl-ACP -> 15-methyl-trans-hexa-dec-2-enoyl-ACP + H2O in the cytosol. 15-methyl-3-hydroxy-hexa-decanoyl-ACP hydro-lyase (EC 4.2.1.59), no gene assigned. MetaNetX MNXR27680.
- 15-methyl-trans-hexa-dec-2-enoyl-ACP + H+ + NADPH -> 15-methyl-hexa-decanoyl-ACP + NADP+ in the cytosol. 15mtpalm2eACP[c][e]:nad[c]P+ oxidoreductase (A-specific) (EC 1.3.1.10), no gene assigned. MetaNetX MNXR27681.
- 15-methyl-trans-hexa-dec-2-enoyl-ACP + H+ + NADH -> 15-methyl-hexa-decanoyl-ACP + NAD+ in the cytosol. 15-methyl-trans-hexa-dec-2-enoyl-ACPNAD+ oxidoreductase (A-specific) (EC 1.3.1.9), no gene assigned. MetaNetX MNXR27718.
- 13-methyl-trans-tetra-dec-2-enoyl-ACP + H+ + NADPH -> 13-methyl-tetra-decanoyl-ACP + NADP+ in the cytosol. 13mtmrs2eACP[c][e]:nad[c]P+ oxidoreductase (A-specific) (EC 1.3.1.10), no gene assigned. MetaNetX MNXR27677.
- 12-methyl-tridecanoyl-ACP + H+ + Malonyl-[acyl-carrier protein] -> 14-methyl-3-oxo-pentadecanoyl-ACP + acyl carrier protein + CO2 in the cytosol. 12-methyl-tridecanoyl-ACPmalonyl-[acyl-carrier-protein] C-acyltransferase (decarboxylating) (EC 2.3.1.41), encoded by ERR1022318.contigs.RAST.CDS.1171 and ERR1022318.contigs.RAST.CDS.1168. MetaNetX MNXR47573.
- 14-methyl-3-oxo-pentadecanoyl-ACP + H+ + NADPH <-> 14-methyl-3-hydroxy-pentadecanoyl-ACP + NADP+ in the cytosol. 14-methyl-3-oxo-pentadecanoyl-ACPNADP+ oxidoreductase (EC 1.1.1.100), encoded by ERR1022318.contigs.RAST.CDS.2817 or ERR1022318.contigs.RAST.CDS.1530 or ERR1022318.contigs.RAST.CDS.428 or ERR1022318.contigs.RAST.CDS.1167 or ERR1022318.contigs.RAST.CDS.2840. MetaNetX MNXR27704.
- 2-methylpropionyl-ACP,isobutyryl-ACP + H+ + Malonyl-[acyl-carrier protein] -> 4-methyl-3-oxo-pentanoyl-ACP + acyl carrier protein + CO2 in the cytosol. 2-methylpropionyl-ACPmalonyl-[acyl-carrier-protein] C-acyltransferase (decarboxylating) (EC 2.3.1.41), encoded by ERR1022318.contigs.RAST.CDS.1171 and ERR1022318.contigs.RAST.CDS.1168. MetaNetX MNXR47568.
- 4-methyl-3-oxo-pentanoyl-ACP + H+ + NADPH <-> 4-methyl-3-hydroxy-pentanoyl-ACP + NADP+ in the cytosol. 4-methyl-3-oxo-pentanoyl-ACPNADP+ oxidoreductase (EC 1.1.1.100), encoded by ERR1022318.contigs.RAST.CDS.2817 or ERR1022318.contigs.RAST.CDS.428 or ERR1022318.contigs.RAST.CDS.1530 or ERR1022318.contigs.RAST.CDS.2840 or ERR1022318.contigs.RAST.CDS.1167. MetaNetX MNXR27684.
- 3-methylbutanoyl-ACP,isovaleryl-ACP + H+ + Malonyl-[acyl-carrier protein] -> 5-methyl-3-oxo-hexanoyl-ACP + acyl carrier protein + CO2 in the cytosol. 3-methylbutanoyl-ACPmalonyl-[acyl-carrier-protein] C-acyltransferase (decarboxylating) (EC 2.3.1.41), encoded by ERR1022318.contigs.RAST.CDS.1171 and ERR1022318.contigs.RAST.CDS.1168. MetaNetX MNXR47561.
- 5-methyl-3-oxo-hexanoyl-ACP + H+ + NADPH <-> 5-methyl-3-hydroxy-hexanoyl-ACP + NADP+ in the cytosol. 5-methyl-3-oxo-hexanoyl-ACPNADP+ oxidoreductase (EC 1.1.1.100), encoded by ERR1022318.contigs.RAST.CDS.1530 or ERR1022318.contigs.RAST.CDS.428 or ERR1022318.contigs.RAST.CDS.1167 or ERR1022318.contigs.RAST.CDS.2840 or ERR1022318.contigs.RAST.CDS.2817. MetaNetX MNXR27659.
- 5-methyl-3-hydroxy-hexanoyl-ACP -> 5-methyl-trans-hex-2-enoyl-ACP + H2O in the cytosol. 5-methyl-3-hydroxy-hexanoyl-ACP hydro-lyase (EC 4.2.1.59), no gene assigned. MetaNetX MNXR27660.
- 5-methyl-trans-hex-2-enoyl-ACP + H+ + NADPH -> 5-methyl-hexanoyl-ACP + NADP+ in the cytosol. 5mthex2eACP[c][e]:nad[c]P+ oxidoreductase (A-specific) (EC 1.3.1.10), no gene assigned. MetaNetX MNXR27661.
- 5-methyl-hexanoyl-ACP + H+ + Malonyl-[acyl-carrier protein] -> 7-methyl-3-oxo-octanoyl-ACP + acyl carrier protein + CO2 in the cytosol. 5-methyl-hexanoyl-ACPmalonyl-[acyl-carrier-protein] C-acyltransferase (decarboxylating) (EC 2.3.1.41), encoded by ERR1022318.contigs.RAST.CDS.1168 and ERR1022318.contigs.RAST.CDS.1171. MetaNetX MNXR47562.
- 7-methyl-3-oxo-octanoyl-ACP + H+ + NADPH <-> 7-methyl-3-hydroxy-octanoyl-ACP + NADP+ in the cytosol. 7-methyl-3-oxo-octanoyl-ACPNADP+ oxidoreductase (EC 1.1.1.100), encoded by ERR1022318.contigs.RAST.CDS.2817 or ERR1022318.contigs.RAST.CDS.1530 or ERR1022318.contigs.RAST.CDS.428 or ERR1022318.contigs.RAST.CDS.1167 or ERR1022318.contigs.RAST.CDS.2840. MetaNetX MNXR27663.
- 7-methyl-3-hydroxy-octanoyl-ACP -> 7-methyl-trans-oct-2-enoyl-ACP + H2O in the cytosol. 7-methyl-3-hydroxy-octanoyl-ACP hydro-lyase (EC 4.2.1.59), no gene assigned. MetaNetX MNXR27664.
- 7-methyl-trans-oct-2-enoyl-ACP + H+ + NADPH -> 7-methyl-octanoyl-ACP + NADP+ in the cytosol. 7mtoct2eACP[c][e]:nad[c]P+ oxidoreductase (A-specific) (EC 1.3.1.10), no gene assigned. MetaNetX MNXR27665.
- 7-methyl-octanoyl-ACP + H+ + Malonyl-[acyl-carrier protein] -> 9-methyl-3-oxo-decanoyl-ACP + acyl carrier protein + CO2 in the cytosol. 7-methyl-octanoyl-ACPmalonyl-[acyl-carrier-protein] C-acyltransferase (decarboxylating) (EC 2.3.1.41), encoded by ERR1022318.contigs.RAST.CDS.1171 and ERR1022318.contigs.RAST.CDS.1168. MetaNetX MNXR47563.
- 9-methyl-3-oxo-decanoyl-ACP + H+ + NADPH <-> 9-methyl-3-hydroxy-decanoyl-ACP + NADP+ in the cytosol. 9-methyl-3-oxo-decanoyl-ACPNADP+ oxidoreductase (EC 1.1.1.100), encoded by ERR1022318.contigs.RAST.CDS.2817 or ERR1022318.contigs.RAST.CDS.1530 or ERR1022318.contigs.RAST.CDS.428 or ERR1022318.contigs.RAST.CDS.1167 or ERR1022318.contigs.RAST.CDS.2840. MetaNetX MNXR27667.
- 9-methyl-3-hydroxy-decanoyl-ACP -> 9-methyl-trans-dec-2-enoyl-ACP + H2O in the cytosol. 9-methyl-3-hydroxy-decanoyl-ACP hydro-lyase (EC 4.2.1.59), no gene assigned. MetaNetX MNXR27668.
- 9-methyl-trans-dec-2-enoyl-ACP + H+ + NADH -> 9-methyl-decanoyl-ACP + NAD+ in the cytosol. 9-methyl-trans-dec-2-enoyl-ACPNAD+ oxidoreductase (A-specific) (EC 1.3.1.9), no gene assigned. MetaNetX MNXR27715.
- 9-methyl-decanoyl-ACP + H+ + Malonyl-[acyl-carrier protein] -> 11-methyl-3-oxo-dodecanoyl-ACP + acyl carrier protein + CO2 in the cytosol. 9-methyl-decanoyl-ACPmalonyl-[acyl-carrier-protein] C-acyltransferase (decarboxylating) (EC 2.3.1.41), encoded by ERR1022318.contigs.RAST.CDS.1168 and ERR1022318.contigs.RAST.CDS.1171. MetaNetX MNXR47564.
- 11-methyl-3-oxo-dodecanoyl-ACP + H+ + NADPH <-> 11-methyl-3-hydroxy-dodecanoyl-ACP + NADP+ in the cytosol. 11-methyl-3-oxo-dodecanoyl-ACPNADP+ oxidoreductase (EC 1.1.1.100), encoded by ERR1022318.contigs.RAST.CDS.2817 or ERR1022318.contigs.RAST.CDS.1167 or ERR1022318.contigs.RAST.CDS.2840 or ERR1022318.contigs.RAST.CDS.1530 or ERR1022318.contigs.RAST.CDS.428. MetaNetX MNXR27671.
- 11-methyl-3-hydroxy-dodecanoyl-ACP -> 11-methyl-trans-dodec-2-enoyl-ACP + H2O in the cytosol. 11-methyl-3-hydroxy-dodecanoyl-ACP hydro-lyase (EC 4.2.1.59), no gene assigned. MetaNetX MNXR27672.
- 11-methyl-trans-dodec-2-enoyl-ACP + H+ + NADH -> 11-methyl-dodecanoyl-ACP + NAD+ in the cytosol. 11-methyl-trans-dodec-2-enoyl-ACPNAD+ oxidoreductase (A-specific) (EC 1.3.1.9), no gene assigned. MetaNetX MNXR27716.
- 11-methyl-trans-dodec-2-enoyl-ACP + H+ + NADPH -> 11-methyl-dodecanoyl-ACP + NADP+ in the cytosol. 11mtddec2eACP[c][e]:nad[c]P+ oxidoreductase (A-specific) (EC 1.3.1.10), no gene assigned. MetaNetX MNXR27673.
- 9-methyl-trans-dec-2-enoyl-ACP + H+ + NADPH -> 9-methyl-decanoyl-ACP + NADP+ in the cytosol. 9mtdec2eACP[c][e]:nad[c]P+ oxidoreductase (A-specific (EC 1.3.1.10), no gene assigned. MetaNetX MNXR27669.
- 7-methyl-trans-oct-2-enoyl-ACP + H+ + NADH -> 7-methyl-octanoyl-ACP + NAD+ in the cytosol. 7-methyl-trans-oct-2-enoyl-ACPNAD+ oxidoreductase (A-specific) (EC 1.3.1.9), no gene assigned. MetaNetX MNXR27714.
- 5-methyl-trans-hex-2-enoyl-ACP + H+ + NADH -> 5-methyl-hexanoyl-ACP + NAD+ in the cytosol. 5-methyl-trans-hex-2-enoyl-ACPNAD+ oxidoreductase (A-specific) (EC 1.3.1.9), no gene assigned. MetaNetX MNXR27713.
- 2-methylbutanoyl-ACP,2-methylbutyryl-ACP + H+ + Malonyl-[acyl-carrier protein] -> 4-methyl-3-oxo-hexanoyl-ACP + acyl carrier protein + CO2 in the cytosol. 4-methyl-3-oxo-hexanoyl-ACPmalonyl-[acyl-carrier-protein] C-acyltransferase (decarboxylating) (EC 2.3.1.41), encoded by ERR1022318.contigs.RAST.CDS.1168 and ERR1022318.contigs.RAST.CDS.1171. MetaNetX MNXR47554.
- 4-methyl-3-oxo-hexanoyl-ACP + H+ + NADPH <-> 4-methyl-3-hydroxy-hexanoyl-ACP + NADP+ in the cytosol. 4-methyl-3-oxo-hexanoyl-ACPNADP+ oxidoreductase (EC 1.1.1.100), encoded by ERR1022318.contigs.RAST.CDS.2817 or ERR1022318.contigs.RAST.CDS.1530 or ERR1022318.contigs.RAST.CDS.428 or ERR1022318.contigs.RAST.CDS.1167 or ERR1022318.contigs.RAST.CDS.2840. MetaNetX MNXR27634.
- 4-methyl-3-hydroxy-hexanoyl-ACP -> 4-methyl-trans-hex-2-enoyl-ACP + H2O in the cytosol. 4-methyl-3-hydroxy-hexanoyl-ACP hydro-lyase (EC 4.2.1.59), no gene assigned. MetaNetX MNXR27635.
- 4-methyl-trans-hex-2-enoyl-ACP + H+ + NADPH -> 4-methyl-hexanoyl-ACP + NADP+ in the cytosol. 4mthex2eACP[c][e]:nad[c]P+ oxidoreductase (A-specific) (EC 1.3.1.10), no gene assigned. MetaNetX MNXR27636.
- 4-methyl-hexanoyl-ACP + H+ + Malonyl-[acyl-carrier protein] -> 6-methyl-3-oxo-octanoyl-ACP + acyl carrier protein + CO2 in the cytosol. 4-methyl-hexanoyl-ACPmalonyl-[acyl-carrier-protein] C-acyltransferase (decarboxylating) (EC 2.3.1.41), encoded by ERR1022318.contigs.RAST.CDS.1168 and ERR1022318.contigs.RAST.CDS.1171. MetaNetX MNXR47555.
- 6-methyl-3-oxo-octanoyl-ACP + H+ + NADPH <-> 6-methyl-3-hydroxy-octanoyl-ACP + NADP+ in the cytosol. 6-methyl-3-oxo-octanoyl-ACPNADP+ oxidoreductase (EC 1.1.1.100), encoded by ERR1022318.contigs.RAST.CDS.2817 or ERR1022318.contigs.RAST.CDS.428 or ERR1022318.contigs.RAST.CDS.1530 or ERR1022318.contigs.RAST.CDS.2840 or ERR1022318.contigs.RAST.CDS.1167. MetaNetX MNXR27638.
- 6-methyl-3-hydroxy-octanoyl-ACP -> 6-methyl-trans-oct-2-enoyl-ACP + H2O in the cytosol. 6-methyl-3-hydroxy-octanoyl-ACP hydro-lyase (EC 4.2.1.59), no gene assigned. MetaNetX MNXR27639.
- 6-methyl-trans-oct-2-enoyl-ACP + H+ + NADH -> 6-methyl-octanoyl-ACP + NAD+ in the cytosol. 6-methyl-trans-oct-2-enoyl-ACPNAD+ oxidoreductase (A-specific) (EC 1.3.1.9), no gene assigned. MetaNetX MNXR27708.
- 6-methyl-octanoyl-ACP + H+ + Malonyl-[acyl-carrier protein] -> 8-methyl-3-oxo-decanoyl-ACP + acyl carrier protein + CO2 in the cytosol. 6-methyl-octanoyl-ACPmalonyl-[acyl-carrier-protein] C-acyltransferase (decarboxylating) (EC 2.3.1.41), encoded by ERR1022318.contigs.RAST.CDS.1171 and ERR1022318.contigs.RAST.CDS.1168. MetaNetX MNXR47556.
- 8-methyl-3-oxo-decanoyl-ACP + H+ + NADPH <-> 8-methyl-3-hydroxy-decanoyl-ACP + NADP+ in the cytosol. 8-methyl-3-oxo-decanoyl-ACPNADP+ oxidoreductase (EC 1.1.1.100), encoded by ERR1022318.contigs.RAST.CDS.2817 or ERR1022318.contigs.RAST.CDS.1167 or ERR1022318.contigs.RAST.CDS.2840 or ERR1022318.contigs.RAST.CDS.1530 or ERR1022318.contigs.RAST.CDS.428. MetaNetX MNXR27642.
- 8-methyl-3-hydroxy-decanoyl-ACP -> 8-methyl-trans-dec-2-enoyl-ACP + H2O in the cytosol. 8-methyl-3-hydroxy-decanoyl-ACP hydro-lyase (EC 4.2.1.59), no gene assigned. MetaNetX MNXR27643.
- 8-methyl-trans-dec-2-enoyl-ACP + H+ + NADH -> 8-methyl-decanoyl-ACP + NAD+ in the cytosol. 8-methyl-trans-dec-2-enoyl-ACPNAD+ oxidoreductase (A-specific) (EC 1.3.1.9), no gene assigned. MetaNetX MNXR27709.
- 8-methyl-decanoyl-ACP + H+ + Malonyl-[acyl-carrier protein] -> 10-methyl-3-oxo-dodecanoyl-ACP + acyl carrier protein + CO2 in the cytosol. 8-methyl-decanoyl-ACPmalonyl-[acyl-carrier-protein] C-acyltransferase (decarboxylating) (EC 2.3.1.41), encoded by ERR1022318.contigs.RAST.CDS.1168 and ERR1022318.contigs.RAST.CDS.1171. MetaNetX MNXR47557.
- 10-methyl-3-oxo-dodecanoyl-ACP + H+ + NADPH <-> 10-methyl-3-hydroxy-dodecanoyl-ACP + NADP+ in the cytosol. 10-methyl-3-oxo-dodecanoyl-ACPNADP+ oxidoreductase (EC 1.1.1.100), encoded by ERR1022318.contigs.RAST.CDS.1167 or ERR1022318.contigs.RAST.CDS.2840 or ERR1022318.contigs.RAST.CDS.1530 or ERR1022318.contigs.RAST.CDS.428 or ERR1022318.contigs.RAST.CDS.2817. MetaNetX MNXR27646.
- 8-methyl-trans-dec-2-enoyl-ACP + H+ + NADPH -> 8-methyl-decanoyl-ACP + NADP+ in the cytosol. 8mtdec2eACP[c][e]:nad[c]P+ oxidoreductase (A-specific) (EC 1.3.1.10), no gene assigned. MetaNetX MNXR27644.
- 6-methyl-trans-oct-2-enoyl-ACP + H+ + NADPH -> 6-methyl-octanoyl-ACP + NADP+ in the cytosol. 6mtoct2eACP[c][e]:nad[c]P+ oxidoreductase (A-specific) (EC 1.3.1.10), no gene assigned. MetaNetX MNXR27640.
- 4-methyl-trans-hex-2-enoyl-ACP + H+ + NADH -> 4-methyl-hexanoyl-ACP + NAD+ in the cytosol. 4-methyl-trans-hex-2-enoyl-ACPNAD+ oxidoreductase (A-specific) (EC 1.3.1.9), no gene assigned. MetaNetX MNXR27707.
- 4-methyl-pentanoyl-ACP + H+ + Malonyl-[acyl-carrier protein] -> 6-methyl-3-oxo-heptanoyl-ACP + acyl carrier protein + CO2 in the cytosol. 4-methyl-pentanoyl-ACPmalonyl-[acyl-carrier-protein] C-acyltransferase (decarboxylating) (EC 2.3.1.41), encoded by ERR1022318.contigs.RAST.CDS.1171 and ERR1022318.contigs.RAST.CDS.1168. MetaNetX MNXR47569.
- 6-methyl-3-oxo-heptanoyl-ACP + H+ + NADPH <-> 6-methyl-3-hydroxy-heptanoyl-ACP + NADP+ in the cytosol. 6-methyl-3-oxo-heptanoyl-ACPNADP+ oxidoreductase (EC 1.1.1.100), encoded by ERR1022318.contigs.RAST.CDS.1530 or ERR1022318.contigs.RAST.CDS.428 or ERR1022318.contigs.RAST.CDS.1167 or ERR1022318.contigs.RAST.CDS.2840 or ERR1022318.contigs.RAST.CDS.2817. MetaNetX MNXR27688.
- 6-methyl-heptanoyl-ACP + H+ + Malonyl-[acyl-carrier protein] -> 8-methyl-3-oxo-nonanoyl-ACP + acyl carrier protein + CO2 in the cytosol. 6-methyl-heptanoyl-ACPmalonyl-[acyl-carrier-protein] C-acyltransferase (decarboxylating) (EC 2.3.1.41), encoded by ERR1022318.contigs.RAST.CDS.1171 and ERR1022318.contigs.RAST.CDS.1168. MetaNetX MNXR47570.
- 8-methyl-3-oxo-nonanoyl-ACP + H+ + NADPH <-> 8-methyl-3-hydroxy-nonanoyl-ACP + NADP+ in the cytosol. 8-methyl-3-oxo-nonanoyl-ACPNADP+ oxidoreductase (EC 1.1.1.100), encoded by ERR1022318.contigs.RAST.CDS.2840 or ERR1022318.contigs.RAST.CDS.1167 or ERR1022318.contigs.RAST.CDS.428 or ERR1022318.contigs.RAST.CDS.1530 or ERR1022318.contigs.RAST.CDS.2817. MetaNetX MNXR27692.
- 8-methyl-nonanoyl-ACP + H+ + Malonyl-[acyl-carrier protein] -> 10-methyl-3-oxo-undecanoyl-ACP + acyl carrier protein + CO2 in the cytosol. 8-methyl-nonanoyl-ACPmalonyl-[acyl-carrier-protein] C-acyltransferase (decarboxylating) (EC 2.3.1.41), encoded by ERR1022318.contigs.RAST.CDS.1171 and ERR1022318.contigs.RAST.CDS.1168. MetaNetX MNXR47571.
- 10-methyl-3-oxo-undecanoyl-ACP + H+ + NADPH <-> 10-methyl-3-hydroxy-undecanoyl-ACP + NADP+ in the cytosol. 10-methyl-3-oxo-undecanoyl-ACPNADP+ oxidoreductase (EC 1.1.1.100), encoded by ERR1022318.contigs.RAST.CDS.1167 or ERR1022318.contigs.RAST.CDS.2840 or ERR1022318.contigs.RAST.CDS.1530 or ERR1022318.contigs.RAST.CDS.428 or ERR1022318.contigs.RAST.CDS.2817. MetaNetX MNXR27696.
- 12-methyl-trans-tetra-dec-2-enoyl-ACP + H+ + NADPH -> 12-methyl-tetra-decanoyl-ACP + NADP+ in the cytosol. 12mtmrs2eACP[c][e]:nad[c]P+ oxidoreductase (A-specific) (EC 1.3.1.10), no gene assigned. MetaNetX MNXR27652.
- 10-methyl-trans-dodec-2-enoyl-ACP + H+ + NADH -> 10-methyl-dodecanoyl-ACP + NAD+ in the cytosol. 10-methyl-trans-dodec-2-enoyl-ACPNAD+ oxidoreductase (A-specific) (EC 1.3.1.9), no gene assigned. MetaNetX MNXR27710.

Genes: ERR1022318.contigs.RAST.CDS.1167, ERR1022318.contigs.RAST.CDS.2840, ERR1022318.contigs.RAST.CDS.1530, ERR1022318.contigs.RAST.CDS.428, ERR1022318.contigs.RAST.CDS.2817, ERR1022318.contigs.RAST.CDS.1171, ERR1022318.contigs.RAST.CDS.1168, ERR1022318.contigs.RAST.CDS.1067, ERR1022318.contigs.RAST.CDS.430